# Metabolic pathways - Salmonella enterica subsp. enterica serovar Enteritidis OLF-SE1-1019-1 (part 3 of 10)
KEGG pathway senl01100
Organism: Salmonella enterica subsp. enterica serovar Enteritidis OLF-SE1-1019-1 (Prokaryotes > Bacteria > Enterobacteria > Salmonella)
The steps and any description are KEGG's general ones. This genome's genes are matched to them by orthology.

Riboflavin biosynthesis, plants and bacteria, GTP => riboflavin/FMN/FAD (module M00125, complete in this genome):
1) GTP <=> 2,5-Diamino-6-(5-phospho-D-ribosylamino)pyrimidin-4(3H)-one. GTP + 4 H2O <=> Formate + 2,5-Diamino-6-(5-phospho-D-ribosylamino)pyrimidin-4(3H)-one + 2 Orthophosphate (R00425, EC 3.5.4.25). Catalysed by GTP cyclohydrolase II: ribA (IY59_06980).
2) 2,5-Diamino-6-(5-phospho-D-ribosylamino)pyrimidin-4(3H)-one <=> 5-Amino-6-(5'-phosphoribosylamino)uracil. 2,5-Diamino-6-(5-phospho-D-ribosylamino)pyrimidin-4(3H)-one + H2O <=> 5-Amino-6-(5'-phosphoribosylamino)uracil + Ammonia (R03459, EC 3.5.4.26). Catalysed by diaminohydroxyphosphoribosylaminopyrimidine deaminase / 5-amino-6-(5-phosphoribosylamino)uracil reductase: ribD (IY59_02080).
3) 5-Amino-6-(5'-phosphoribosylamino)uracil <=> 5-Amino-6-(5'-phospho-D-ribitylamino)uracil. 5-Amino-6-(5'-phospho-D-ribitylamino)uracil + NADP+ <=> 5-Amino-6-(5'-phosphoribosylamino)uracil + NADPH + H+ (R03458, EC 1.1.1.193). Catalysed by diaminohydroxyphosphoribosylaminopyrimidine deaminase / 5-amino-6-(5-phosphoribosylamino)uracil reductase: ribD.
4) 5-Amino-6-(5'-phospho-D-ribitylamino)uracil <=> 5-Amino-6-(1-D-ribitylamino)uracil. 5-Amino-6-(5'-phospho-D-ribitylamino)uracil + H2O <=> 5-Amino-6-(1-D-ribitylamino)uracil + Orthophosphate (R07280, EC 3.1.3.104). Catalysed by FMN hydrolase / 5-amino-6-(5-phospho-D-ribitylamino)uracil phosphatase: IY59_04285; FMN hydrolase / 5-amino-6-(5-phospho-D-ribitylamino)uracil phosphatase: IY59_19830.
5) New starting compound: D-Ribulose 5-phosphate <=> L-3,4-Dihydroxybutan-2-one 4-phosphate. D-Ribulose 5-phosphate <=> L-3,4-Dihydroxybutan-2-one 4-phosphate + Formate (R07281, EC 4.1.99.12). Catalysed by 3,4-dihydroxy 2-butanone 4-phosphate synthase: ribB (IY59_16060).
6) 5-Amino-6-(1-D-ribitylamino)uracil + L-3,4-Dihydroxybutan-2-one 4-phosphate <=> 6,7-Dimethyl-8-(D-ribityl)lumazine. 5-Amino-6-(1-D-ribitylamino)uracil + L-3,4-Dihydroxybutan-2-one 4-phosphate <=> 6,7-Dimethyl-8-(D-ribityl)lumazine + 2 H2O + Orthophosphate (R04457, EC 2.5.1.78). Catalysed by 6,7-dimethyl-8-ribityllumazine synthase: ribH (IY59_02085).
7) 6,7-Dimethyl-8-(D-ribityl)lumazine <=> Riboflavin. 2 6,7-Dimethyl-8-(D-ribityl)lumazine <=> Riboflavin + 5-Amino-6-(1-D-ribitylamino)uracil (R00066, EC 2.5.1.9). Catalysed by riboflavin synthase: IY59_08590.
8) Riboflavin <=> FMN. ATP + Riboflavin <=> ADP + FMN (R00549, EC 2.7.1.26). Catalysed by riboflavin kinase / FMN adenylyltransferase: IY59_00235.
9) FMN <=> FAD. ATP + FMN <=> Diphosphate + FAD (R00161, EC 2.7.7.2). Catalysed by riboflavin kinase / FMN adenylyltransferase: IY59_00235.

Menaquinone biosynthesis, chorismate (+ polyprenyl-PP) => menaquinol (module M00116, complete in this genome):
1) Chorismate <=> Isochorismate (R01717, EC 5.4.4.2). Catalysed by isochorismate synthase: IY59_02940; menaquinone-specific isochorismate synthase: IY59_11910.
2) Isochorismate <=> 2-Succinyl-5-enolpyruvyl-6-hydroxy-3-cyclohexene-1-carboxylate. Isochorismate + 2-Oxoglutarate <=> 2-Succinyl-5-enolpyruvyl-6-hydroxy-3-cyclohexene-1-carboxylate + CO2 (R08165, EC 2.2.1.9). Catalysed by 2-succinyl-5-enolpyruvyl-6-hydroxy-3-cyclohexene-1-carboxylate synthase: IY59_11905.
3) 2-Succinyl-5-enolpyruvyl-6-hydroxy-3-cyclohexene-1-carboxylate <=> (1R,6R)-6-Hydroxy-2-succinylcyclohexa-2,4-diene-1-carboxylate. 2-Succinyl-5-enolpyruvyl-6-hydroxy-3-cyclohexene-1-carboxylate <=> (1R,6R)-6-Hydroxy-2-succinylcyclohexa-2,4-diene-1-carboxylate + Pyruvate (R08166, EC 4.2.99.20). Catalysed by 2-succinyl-6-hydroxy-2,4-cyclohexadiene-1-carboxylate synthase: IY59_11900.
4) (1R,6R)-6-Hydroxy-2-succinylcyclohexa-2,4-diene-1-carboxylate <=> 2-Succinylbenzoate. 2-Succinylbenzoate + H2O <=> (1R,6R)-6-Hydroxy-2-succinylcyclohexa-2,4-diene-1-carboxylate (R04031, EC 4.2.1.113). Catalysed by o-succinylbenzoate synthase: IY59_11890.
5) 2-Succinylbenzoate <=> 2-Succinylbenzoyl-CoA. ATP + 2-Succinylbenzoate + CoA <=> AMP + Diphosphate + 2-Succinylbenzoyl-CoA (R04030, EC 6.2.1.26). Catalysed by o-succinylbenzoate---CoA ligase: IY59_11885.
6) 2-Succinylbenzoyl-CoA <=> 1,4-Dihydroxy-2-naphthoyl-CoA. 2-Succinylbenzoyl-CoA <=> 1,4-Dihydroxy-2-naphthoyl-CoA + H2O (R07263, EC 4.1.3.36). Catalysed by naphthoate synthase: IY59_11895.
7) 1,4-Dihydroxy-2-naphthoyl-CoA <=> 1,4-Dihydroxy-2-naphthoate. 1,4-Dihydroxy-2-naphthoyl-CoA + H2O <=> 1,4-Dihydroxy-2-naphthoate + CoA (R07262, EC 3.1.2.28). Catalysed by 1,4-dihydroxy-2-naphthoyl-CoA hydrolase: IY59_08890.
8) 1,4-Dihydroxy-2-naphthoate + all-trans-Polyprenyl diphosphate <=> Demethylmenaquinol. all-trans-Polyprenyl diphosphate + 1,4-Dihydroxy-2-naphthoate <=> Demethylmenaquinol + Diphosphate + CO2 (R10757, EC 2.5.1.74). Catalysed by 1,4-dihydroxy-2-naphthoate polyprenyltransferase: IY59_20550.
9) Demethylmenaquinol <=> Menaquinol. Demethylmenaquinol + S-Adenosyl-L-methionine <=> Menaquinol + S-Adenosyl-L-homocysteine (R09736, EC 2.1.1.163). Catalysed by demethylmenaquinone methyltransferase / 2-methoxy-6-polyprenyl-1,4-benzoquinol methylase: ubiE (IY59_19935).

Ubiquinone biosynthesis, prokaryotes, chorismate (+ polyprenyl-PP) => ubiquinol (module M00117, complete in this genome):
1) Chorismate <=> 4-Hydroxybenzoate. 4-Hydroxybenzoate + Pyruvate <=> Chorismate (R01302, EC 4.1.3.40). Catalysed by chorismate lyase: ubiC (IY59_21205).
2) 4-Hydroxybenzoate + all-trans-Polyprenyl diphosphate <=> 4-Hydroxy-3-polyprenylbenzoate. all-trans-Polyprenyl diphosphate + 4-Hydroxybenzoate <=> 4-Hydroxy-3-polyprenylbenzoate + Diphosphate (R05000, EC 2.5.1.39). Catalysed by 4-hydroxybenzoate polyprenyltransferase: ubiA (IY59_21210).
3) 4-Hydroxy-3-polyprenylbenzoate <=> 2-Polyprenylphenol. 2-Polyprenylphenol + CO2 <=> 4-Hydroxy-3-polyprenylbenzoate (R04985, EC 4.1.1.98). Catalysed by 4-hydroxy-3-polyprenylbenzoate decarboxylase: IY59_19975; flavin prenyltransferase: IY59_12160, IY59_14625.
4) 2-Polyprenylphenol <=> 2-Polyprenyl-6-hydroxyphenol. 2-Polyprenylphenol + NADPH + H+ + Oxygen <=> 2-Polyprenyl-6-hydroxyphenol + NADP+ + H2O (R08768, EC 1.14.13.240). Catalysed by 2-polyprenylphenol 6-hydroxylase: IY59_15340.
5) 2-Polyprenyl-6-hydroxyphenol <=> 2-Polyprenyl-6-methoxyphenol. 2-Polyprenyl-6-hydroxyphenol + S-Adenosyl-L-methionine <=> 2-Polyprenyl-6-methoxyphenol + S-Adenosyl-L-homocysteine (R08769, EC 2.1.1.222). Catalysed by 2-polyprenyl-6-hydroxyphenyl methylase / 3-demethylubiquinone-9 3-methyltransferase: IY59_11735.
6) 2-Polyprenyl-6-methoxyphenol <=> 2-Methoxy-6-all-trans-polyprenyl-1,4-benzoquinol. 2-Polyprenyl-6-methoxyphenol + Oxygen <=> 2-Methoxy-6-all-trans-polyprenyl-1,4-benzoquinol + H2O (R12658, EC 1.14.13.-). Catalysed by 2-octaprenyl-6-methoxyphenol hydroxylase: IY59_15345.
7) 2-Methoxy-6-all-trans-polyprenyl-1,4-benzoquinol <=> 5-Methoxy-2-methyl-3-(all-trans-polyprenyl)benzene-1,4-diol. S-Adenosyl-L-methionine + 2-Methoxy-6-all-trans-polyprenyl-1,4-benzoquinol <=> S-Adenosyl-L-homocysteine + 5-Methoxy-2-methyl-3-(all-trans-polyprenyl)benzene-1,4-diol (R09737, EC 2.1.1.201). Catalysed by demethylmenaquinone methyltransferase / 2-methoxy-6-polyprenyl-1,4-benzoquinol methylase: ubiE.
8) 5-Methoxy-2-methyl-3-(all-trans-polyprenyl)benzene-1,4-diol <=> 3-Demethylubiquinol. 5-Methoxy-2-methyl-3-(all-trans-polyprenyl)benzene-1,4-diol + Reduced acceptor + Oxygen <=> 3-Demethylubiquinol + Acceptor + H2O (R12067, EC 1.14.99.60). Catalysed by 3-demethoxyubiquinol 3-hydroxylase: ubiF (IY59_03325).
9) 3-Demethylubiquinol <=> Ubiquinol. S-Adenosyl-L-methionine + 3-Demethylubiquinol <=> S-Adenosyl-L-homocysteine + Ubiquinol (R12657, EC 2.1.1.64). Catalysed by 2-polyprenyl-6-hydroxyphenyl methylase / 3-demethylubiquinone-9 3-methyltransferase: IY59_11735.

C5 isoprenoid biosynthesis, non-mevalonate pathway (module M00096, complete in this genome):
1) D-Glyceraldehyde 3-phosphate + Pyruvate <=> 1-Deoxy-D-xylulose 5-phosphate. Pyruvate + D-Glyceraldehyde 3-phosphate <=> 1-Deoxy-D-xylulose 5-phosphate + CO2 (R05636, EC 2.2.1.7). Catalysed by 1-deoxy-D-xylulose-5-phosphate synthase: IY59_02110.
2) 1-Deoxy-D-xylulose 5-phosphate <=> 2-C-Methyl-D-erythritol 4-phosphate. 2-C-Methyl-D-erythritol 4-phosphate + NADP+ <=> 1-Deoxy-D-xylulose 5-phosphate + NADPH + H+ (R05688, EC 1.1.1.267). Catalysed by 1-deoxy-D-xylulose-5-phosphate reductoisomerase: IY59_01150.
3) 2-C-Methyl-D-erythritol 4-phosphate <=> 4-(Cytidine 5'-diphospho)-2-C-methyl-D-erythritol. 2-C-Methyl-D-erythritol 4-phosphate + CTP <=> 4-(Cytidine 5'-diphospho)-2-C-methyl-D-erythritol + Diphosphate (R05633, EC 2.7.7.60). Catalysed by 2-C-methyl-D-erythritol 4-phosphate cytidylyltransferase: IY59_14670.
4) 4-(Cytidine 5'-diphospho)-2-C-methyl-D-erythritol <=> 2-Phospho-4-(cytidine 5'-diphospho)-2-C-methyl-D-erythritol. 4-(Cytidine 5'-diphospho)-2-C-methyl-D-erythritol + ATP <=> 2-Phospho-4-(cytidine 5'-diphospho)-2-C-methyl-D-erythritol + ADP (R05634, EC 2.7.1.148). Catalysed by 4-diphosphocytidyl-2-C-methyl-D-erythritol kinase: IY59_06635.
5) 2-Phospho-4-(cytidine 5'-diphospho)-2-C-methyl-D-erythritol <=> 2-C-Methyl-D-erythritol 2,4-cyclodiphosphate. 2-Phospho-4-(cytidine 5'-diphospho)-2-C-methyl-D-erythritol <=> 2-C-Methyl-D-erythritol 2,4-cyclodiphosphate + CMP (R05637, EC 4.6.1.12). Catalysed by 2-C-methyl-D-erythritol 2,4-cyclodiphosphate synthase: ispF (IY59_14665).
6) 2-C-Methyl-D-erythritol 2,4-cyclodiphosphate <=> 1-Hydroxy-2-methyl-2-butenyl 4-diphosphate. 2-C-Methyl-D-erythritol 2,4-cyclodiphosphate + 2 Reduced ferredoxin <=> 1-Hydroxy-2-methyl-2-butenyl 4-diphosphate + H2O + 2 Oxidized ferredoxin (R08689, EC 1.17.7.1). Catalysed by (E)-4-hydroxy-3-methylbut-2-enyl-diphosphate synthase: IY59_13035. Alternatively: 1-Hydroxy-2-methyl-2-butenyl 4-diphosphate + H2O + Oxidized flavodoxin <=> 2-C-Methyl-D-erythritol 2,4-cyclodiphosphate + Reduced flavodoxin (R10859, EC 1.17.7.3). Catalysed by (E)-4-hydroxy-3-methylbut-2-enyl-diphosphate synthase: IY59_13035.
7) 1-Hydroxy-2-methyl-2-butenyl 4-diphosphate <=> Isopentenyl diphosphate. 1-Hydroxy-2-methyl-2-butenyl 4-diphosphate + 2 Reduced ferredoxin + 2 H+ <=> Isopentenyl diphosphate + 2 Oxidized ferredoxin + H2O (R05884, EC 1.17.7.4). Catalysed by 4-hydroxy-3-methylbut-2-en-1-yl diphosphate reductase: ispH (IY59_00255).
8) Isopentenyl diphosphate <=> Dimethylallyl diphosphate (R01123, EC 5.3.3.2). Catalysed by isopentenyl-diphosphate Delta-isomerase: IY59_15250.

Thiamine biosynthesis, prokaryotes, AIR (+ DXP/tyrosine) => TMP/TPP (module M00127, complete in this genome):
1) Sulfur-carrier protein <=> Adenylyl-[sulfur-carrier protein]. Sulfur-carrier protein + ATP <=> Adenylyl-[sulfur-carrier protein] + Diphosphate (R07459, EC 2.7.7.73). Catalysed by sulfur carrier protein ThiS adenylyltransferase: IY59_20935.
2) Adenylyl-[sulfur-carrier protein] <=> Thiocarboxy-[sulfur-carrier protein]. [Enzyme]-S-sulfanylcysteine + Adenylyl-[sulfur-carrier protein] + Reduced acceptor <=> AMP + Thiocarboxy-[sulfur-carrier protein] + [Enzyme]-cysteine + Acceptor (R07461, EC 2.8.1.4). Catalysed by tRNA uracil 4-sulfurtransferase: IY59_02125.
3) New starting compound: L-Tyrosine <=> Iminoglycine. L-Tyrosine + S-Adenosyl-L-methionine + Reduced acceptor <=> Iminoglycine + 4-Cresol + 5'-Deoxyadenosine + L-Methionine + Acceptor (R10246, EC 4.1.99.19). Catalysed by 2-iminoacetate synthase: thiH (IY59_20920).
4) 1-Deoxy-D-xylulose 5-phosphate + Iminoglycine + Thiocarboxy-[sulfur-carrier protein] <=> 2-[(2R,5Z)-2-Carboxy-4-methylthiazol-5(2H)-ylidene]ethyl phosphate. 1-Deoxy-D-xylulose 5-phosphate + Iminoglycine + Thiocarboxy-[sulfur-carrier protein] <=> 2-[(2R,5Z)-2-Carboxy-4-methylthiazol-5(2H)-ylidene]ethyl phosphate + Sulfur-carrier protein + 2 H2O (R10247, EC 2.8.1.10). Catalysed by thiazole synthase: IY59_20925.
5) 2-[(2R,5Z)-2-Carboxy-4-methylthiazol-5(2H)-ylidene]ethyl phosphate <=> 2-(2-Carboxy-4-methylthiazol-5-yl)ethyl phosphate. Reaction R09977. No gene is listed for this step.
6) New starting compound: Aminoimidazole ribotide <=> 4-Amino-2-methyl-5-(phosphooxymethyl)pyrimidine. Aminoimidazole ribotide + S-Adenosyl-L-methionine <=> 4-Amino-2-methyl-5-(phosphooxymethyl)pyrimidine + 5'-Deoxyadenosine + L-Methionine + Formate + CO (R03472, EC 4.1.99.17). Catalysed by phosphomethylpyrimidine synthase: IY59_20945.
7) 4-Amino-2-methyl-5-(phosphooxymethyl)pyrimidine <=> 4-Amino-5-hydroxymethyl-2-methylpyrimidine diphosphate. ATP + 4-Amino-2-methyl-5-(phosphooxymethyl)pyrimidine <=> ADP + 4-Amino-5-hydroxymethyl-2-methylpyrimidine diphosphate (R04509, EC 2.7.4.7). Catalysed by hydroxymethylpyrimidine/phosphomethylpyrimidine kinase: IY59_11115.
8) 4-Amino-5-hydroxymethyl-2-methylpyrimidine diphosphate + 2-(2-Carboxy-4-methylthiazol-5-yl)ethyl phosphate <=> Thiamin monophosphate. 4-Amino-5-hydroxymethyl-2-methylpyrimidine diphosphate + 2-(2-Carboxy-4-methylthiazol-5-yl)ethyl phosphate <=> Thiamin monophosphate + Diphosphate + CO2 (R10712, EC 2.5.1.3). Catalysed by thiamine-phosphate pyrophosphorylase: IY59_20940.
9) Thiamin monophosphate <=> Thiamin diphosphate. ATP + Thiamin monophosphate <=> ADP + Thiamin diphosphate (R00617, EC 2.7.4.16). Catalysed by thiamine-monophosphate kinase: IY59_02095.

Deoxyribonucleotide biosynthesis, ADP/GDP/CDP/UDP => dATP/dGTP/dCTP/dUTP (module M00053, complete in this genome):
1) ADP <=> dADP. dADP + Thioredoxin disulfide + H2O <=> Thioredoxin + ADP (R02017, EC 1.17.4.1). Catalysed by ribonucleoside-diphosphate reductase alpha chain: IY59_11740, IY59_14055; ribonucleoside-diphosphate reductase beta chain: IY59_11745, IY59_14060.
2) dADP <=> dATP. ATP + dADP <=> ADP + dATP (R01137, EC 2.7.4.6). Catalysed by nucleoside-diphosphate kinase: IY59_13050.
3) New starting compound: GDP <=> dGDP. dGDP + Thioredoxin disulfide + H2O <=> GDP + Thioredoxin (R02019, EC 1.17.4.1). Catalysed by ribonucleoside-diphosphate reductase alpha chain: IY59_11740, IY59_14055; ribonucleoside-diphosphate reductase beta chain: IY59_11745, IY59_14060.
4) dGDP <=> dGTP. ATP + dGDP <=> ADP + dGTP (R01857, EC 2.7.4.6). Catalysed by nucleoside-diphosphate kinase: IY59_13050.
5) New starting compound: CDP <=> dCDP. dCDP + Thioredoxin disulfide + H2O <=> Thioredoxin + CDP (R02024, EC 1.17.4.1). Catalysed by ribonucleoside-diphosphate reductase alpha chain: IY59_11740, IY59_14055; ribonucleoside-diphosphate reductase beta chain: IY59_11745, IY59_14060.
6) dCDP <=> dCTP. ATP + dCDP <=> ADP + dCTP (R02326, EC 2.7.4.6). Catalysed by nucleoside-diphosphate kinase: IY59_13050.
7) New starting compound: UDP <=> dUDP. dUDP + Thioredoxin disulfide + H2O <=> Thioredoxin + UDP (R02018, EC 1.17.4.1). Catalysed by ribonucleoside-diphosphate reductase alpha chain: IY59_11740, IY59_14055; ribonucleoside-diphosphate reductase beta chain: IY59_11745, IY59_14060.
8) dUDP <=> dUTP. ATP + dUDP <=> ADP + dUTP (R02331, EC 2.7.4.6). Catalysed by nucleoside-diphosphate kinase: IY59_13050.

Gluconeogenesis, oxaloacetate => fructose-6P (module M00003, complete in this genome):
1) Oxaloacetate <=> Phosphoenolpyruvate. ATP + Oxaloacetate <=> ADP + Phosphoenolpyruvate + CO2 (R00341, EC 4.1.1.49). Catalysed by phosphoenolpyruvate carboxykinase (ATP): IY59_17595.
2) Phosphoenolpyruvate <=> 2-Phospho-D-glycerate. Reaction R00658 (eno), as in step 9 of module M00001.
3) 2-Phospho-D-glycerate <=> 3-Phospho-D-glycerate. Reaction R01518 (gpmA, IY59_18645, IY59_23010), as in step 8 of module M00001.
4) 3-Phospho-D-glycerate <=> 3-Phospho-D-glyceroyl phosphate. Reaction R01512 (IY59_15405), as in step 7 of module M00001.
5) 3-Phospho-D-glyceroyl phosphate <=> D-Glyceraldehyde 3-phosphate. Reaction R01061 (IY59_09330), as in step 6 of module M00001.
6) D-Glyceraldehyde 3-phosphate <=> Glycerone phosphate. Reaction R01015 (IY59_20505), as in step 5 of module M00001.
7) Glycerone phosphate + D-Glyceraldehyde 3-phosphate <=> D-Fructose 1,6-bisphosphate. Reaction R01068 (IY59_15400, IY59_11090), as in step 4 of module M00001.
8) D-Fructose 1,6-bisphosphate <=> D-Fructose 6-phosphate. D-Fructose 1,6-bisphosphate + H2O <=> D-Fructose 6-phosphate + Orthophosphate (R00762, EC 3.1.3.11). Catalysed by fructose-1,6-bisphosphatase II: IY59_20525; fructose-1,6-bisphosphatase I: IY59_22160.

Siroheme biosynthesis, glutamyl-tRNA => siroheme (module M00846, complete in this genome):
1) L-Glutamyl-tRNA(Glu) <=> (S)-4-Amino-5-oxopentanoate. Reaction R04109 (hemA), as in step 2 of module M00121.
2) (S)-4-Amino-5-oxopentanoate <=> 5-Aminolevulinate. Reaction R02272 (IY59_01055), as in step 3 of module M00121.
3) 5-Aminolevulinate <=> Porphobilinogen. Reaction R00036 (IY59_01845), as in step 4 of module M00121.
4) Porphobilinogen <=> Hydroxymethylbilane. Reaction R00084 (hemC), as in step 5 of module M00121.
5) Hydroxymethylbilane <=> Uroporphyrinogen III. Reaction R03165 (hemD), as in step 6 of module M00121.
6) Uroporphyrinogen III <=> Precorrin 2. 2 S-Adenosyl-L-methionine + Uroporphyrinogen III <=> 2 S-Adenosyl-L-homocysteine + Precorrin 2 (R03194, EC 2.1.1.107). Catalysed by uroporphyrin-III C-methyltransferase / precorrin-2 dehydrogenase / sirohydrochlorin ferrochelatase: cysG (IY59_17485); uroporphyrin-III C-methyltransferase: IY59_19775.
7) Precorrin 2 <=> Sirohydrochlorin. Precorrin 2 + NAD+ <=> Sirohydrochlorin + NADH + H+ (R03947, EC 1.3.1.76). Catalysed by uroporphyrin-III C-methyltransferase / precorrin-2 dehydrogenase / sirohydrochlorin ferrochelatase: cysG.
8) Sirohydrochlorin <=> Siroheme. Siroheme + 2 H+ <=> Fe2+ + Sirohydrochlorin (R02864, EC 4.99.1.4). Catalysed by uroporphyrin-III C-methyltransferase / precorrin-2 dehydrogenase / sirohydrochlorin ferrochelatase: cysG.

Ubiquinone biosynthesis, O2-independent, prokaryotes, chorismate (+ polyprenyl-PP) => ubiquinol (module M00989, complete in this genome):
1) Chorismate <=> 4-Hydroxybenzoate. Reaction R01302 (ubiC), as in step 1 of module M00117.
2) 4-Hydroxybenzoate + all-trans-Polyprenyl diphosphate <=> 4-Hydroxy-3-polyprenylbenzoate. Reaction R05000 (ubiA), as in step 2 of module M00117.
3) 4-Hydroxy-3-polyprenylbenzoate <=> 2-Polyprenylphenol. Reaction R04985 (IY59_19975, IY59_12160, IY59_14625), as in step 3 of module M00117.
4) 2-Polyprenylphenol <=> 2-Polyprenyl-6-hydroxyphenol. 2-Polyprenylphenol + Prephenate + Acceptor <=> 2-Polyprenyl-6-hydroxyphenol + Phenylpyruvate + CO2 + Reduced acceptor (R13439, EC 1.97.1.15). Catalysed by 2-(all-trans-polyprenyl)phenol 6-hydroxylase (prephenate) UbiU: IY59_16430; 2-(all-trans-polyprenyl)phenol 6-hydroxylase (prephenate) UbiV: IY59_16435.
5) 2-Polyprenyl-6-hydroxyphenol <=> 2-Polyprenyl-6-methoxyphenol. Reaction R08769 (IY59_11735), as in step 5 of module M00117.
6) 2-Polyprenyl-6-methoxyphenol <=> 2-Methoxy-6-all-trans-polyprenyl-1,4-benzoquinol. 2-Polyprenyl-6-methoxyphenol + Prephenate + Acceptor <=> 2-Methoxy-6-all-trans-polyprenyl-1,4-benzoquinol + Phenylpyruvate + CO2 + Reduced acceptor (R13440, EC 1.97.1.15). Catalysed by 2-(all-trans-polyprenyl)phenol 6-hydroxylase (prephenate) UbiU: IY59_16430; 2-(all-trans-polyprenyl)phenol 6-hydroxylase (prephenate) UbiV: IY59_16435.
7) 2-Methoxy-6-all-trans-polyprenyl-1,4-benzoquinol <=> 5-Methoxy-2-methyl-3-(all-trans-polyprenyl)benzene-1,4-diol. Reaction R09737 (ubiE), as in step 7 of module M00117.
8) 5-Methoxy-2-methyl-3-(all-trans-polyprenyl)benzene-1,4-diol <=> 3-Demethylubiquinol. 5-Methoxy-2-methyl-3-(all-trans-polyprenyl)benzene-1,4-diol + Prephenate + Acceptor <=> 3-Demethylubiquinol + Phenylpyruvate + CO2 + Reduced acceptor (R13441, EC 1.97.1.15). Catalysed by 2-(all-trans-polyprenyl)phenol 6-hydroxylase (prephenate) UbiU: IY59_16430; 2-(all-trans-polyprenyl)phenol 6-hydroxylase (prephenate) UbiV: IY59_16435.
9) 3-Demethylubiquinol <=> Ubiquinol. Reaction R12657 (IY59_11735), as in step 9 of module M00117.

PreQ1 biosynthesis, GTP => 7-Aminomethyl-7-deazaguanine (module M00988, complete in this genome):
1) GTP <=> Formamidopyrimidine nucleoside triphosphate. Reaction R00428 (folE), as in step 1 of module M00126.
2) Formamidopyrimidine nucleoside triphosphate <=> 2,5-Diaminopyrimidine nucleoside triphosphate. Reaction R05046 (folE), as in step 2 of module M00126.
3) 2,5-Diaminopyrimidine nucleoside triphosphate <=> 2,5-Diamino-6-(5'-triphosphoryl-3',4'-trihydroxy-2'-oxopentyl)-amino-4-oxopyrimidine. Reaction R05048 (folE), as in step 3 of module M00126.
4) 2,5-Diamino-6-(5'-triphosphoryl-3',4'-trihydroxy-2'-oxopentyl)-amino-4-oxopyrimidine <=> 7,8-Dihydroneopterin 3'-triphosphate. Reaction R04639 (folE), as in step 4 of module M00126.
5) 7,8-Dihydroneopterin 3'-triphosphate <=> 6-Carboxy-5,6,7,8-tetrahydropterin. 7,8-Dihydroneopterin 3'-triphosphate + H2O <=> 6-Carboxy-5,6,7,8-tetrahydropterin + Acetaldehyde + Triphosphate (R09959, EC 4.1.2.50). Catalysed by 6-pyruvoyltetrahydropterin/6-carboxytetrahydropterin synthase: IY59_14765.
6) 6-Carboxy-5,6,7,8-tetrahydropterin <=> 7-Carboxy-7-carbaguanine. 6-Carboxy-5,6,7,8-tetrahydropterin <=> 7-Carboxy-7-carbaguanine + Ammonia (R10002, EC 4.3.99.3). Catalysed by 7-carboxy-7-deazaguanine synthase: IY59_14775.
7) 7-Carboxy-7-carbaguanine <=> 7-Cyano-7-carbaguanine. 2 ATP + Ammonia + 7-Carboxy-7-carbaguanine <=> 2 AMP + 2 Diphosphate + 7-Cyano-7-carbaguanine (R09978, EC 6.3.4.20). Catalysed by 7-cyano-7-deazaguanine synthase: IY59_02280.
8) 7-Cyano-7-carbaguanine <=> 7-Aminomethyl-7-carbaguanine. 7-Aminomethyl-7-carbaguanine + 2 NADP+ <=> 7-Cyano-7-carbaguanine + 2 NADPH + 2 H+ (R07605, EC 1.7.1.13). Catalysed by 7-cyano-7-deazaguanine reductase: queF (IY59_14885).

Shikimate pathway, phosphoenolpyruvate + erythrose-4P => chorismate (module M00022, complete in this genome):
1) Phosphoenolpyruvate + D-Erythrose 4-phosphate <=> 2-Dehydro-3-deoxy-D-arabino-heptonate 7-phosphate. Phosphoenolpyruvate + D-Erythrose 4-phosphate + H2O <=> 2-Dehydro-3-deoxy-D-arabino-heptonate 7-phosphate + Orthophosphate (R01826, EC 2.5.1.54). Catalysed by 3-deoxy-7-phosphoheptulonate synthase: IY59_03725, IY59_08985, IY59_13500.
2) 2-Dehydro-3-deoxy-D-arabino-heptonate 7-phosphate <=> 3-Dehydroquinate. 2-Dehydro-3-deoxy-D-arabino-heptonate 7-phosphate <=> 3-Dehydroquinate + Orthophosphate (R03083, EC 4.2.3.4). Catalysed by 3-dehydroquinate synthase: aroB (IY59_17525).
3) 3-Dehydroquinate <=> 3-Dehydroshikimate. 3-Dehydroquinate <=> 3-Dehydroshikimate + H2O (R03084, EC 4.2.1.10). Catalysed by 3-dehydroquinate dehydratase I: IY59_08925.
4) 3-Dehydroshikimate <=> Shikimate. Shikimate + NADP+ <=> 3-Dehydroshikimate + NADPH + H+ (R02413, EC 1.1.1.25, 1.1.1.282). Catalysed by shikimate dehydrogenase: IY59_17105; quinate/shikimate dehydrogenase: IY59_08920.
5) Shikimate <=> Shikimate 3-phosphate. ATP + Shikimate <=> ADP + Shikimate 3-phosphate (R02412, EC 2.7.1.71). Catalysed by shikimate kinase: IY59_01935, aroK (IY59_17530).
6) Shikimate 3-phosphate <=> 5-O-(1-Carboxyvinyl)-3-phosphoshikimate. Phosphoenolpyruvate + Shikimate 3-phosphate <=> Orthophosphate + 5-O-(1-Carboxyvinyl)-3-phosphoshikimate (R03460, EC 2.5.1.19). Catalysed by 3-phosphoshikimate 1-carboxyvinyltransferase: IY59_04650.
7) 5-O-(1-Carboxyvinyl)-3-phosphoshikimate <=> Chorismate. 5-O-(1-Carboxyvinyl)-3-phosphoshikimate <=> Chorismate + Orthophosphate (R01714, EC 4.2.3.5). Catalysed by chorismate synthase: IY59_12305.

Pyridoxal phosphate biosynthesis, erythrose-4P => pyridoxal-P (module M00124, complete in this genome):
1) D-Erythrose 4-phosphate <=> 4-Phospho-D-erythronate. D-Erythrose 4-phosphate + NAD+ + H2O <=> 4-Phospho-D-erythronate + NADH + H+ (R01825, EC 1.2.1.72). Catalysed by D-erythrose 4-phosphate dehydrogenase: gapA (IY59_15410).
2) 4-Phospho-D-erythronate <=> 2-Oxo-3-hydroxy-4-phosphobutanoate. 4-Phospho-D-erythronate + NAD+ <=> 2-Oxo-3-hydroxy-4-phosphobutanoate + NADH + H+ (R04210, EC 1.1.1.290). Catalysed by erythronate-4-phosphate dehydrogenase: IY59_12235.
3) 2-Oxo-3-hydroxy-4-phosphobutanoate <=> O-Phospho-4-hydroxy-L-threonine. O-Phospho-4-hydroxy-L-threonine + 2-Oxoglutarate <=> 2-Oxo-3-hydroxy-4-phosphobutanoate + L-Glutamate (R05085, EC 2.6.1.52). Catalysed by phosphoserine aminotransferase: IY59_04645.
4) O-Phospho-4-hydroxy-L-threonine <=> 2-Amino-3-oxo-4-phosphonooxybutyrate. O-Phospho-4-hydroxy-L-threonine + NAD+ <=> 2-Amino-3-oxo-4-phosphonooxybutyrate + NADH + H+ (R05681, EC 1.1.1.262). Catalysed by 4-hydroxythreonine-4-phosphate dehydrogenase: pdxA (IY59_00475).
5) 2-Amino-3-oxo-4-phosphonooxybutyrate <=> 3-Amino-2-oxopropyl phosphate. 2-Amino-3-oxo-4-phosphonooxybutyrate <=> 3-Amino-2-oxopropyl phosphate + CO2 (R07406, EC 1.1.1.262). Catalysed by 4-hydroxythreonine-4-phosphate dehydrogenase: pdxA.
6) 3-Amino-2-oxopropyl phosphate <=> Pyridoxine phosphate. 3-Amino-2-oxopropyl phosphate + 1-Deoxy-D-xylulose 5-phosphate <=> Pyridoxine phosphate + Orthophosphate + 2 H2O (R05838, EC 2.6.99.2). Catalysed by pyridoxine 5-phosphate synthase: IY59_13310.
7) Pyridoxine phosphate <=> Pyridoxal phosphate. Pyridoxine phosphate + Oxygen <=> Hydrogen peroxide + Pyridoxal phosphate (R00278, EC 1.4.3.5). Catalysed by pyridoxamine 5'-phosphate oxidase: IY59_08475.

Lysine degradation, bacteria, L-lysine => succinate (module M00956, complete in this genome):
1) L-Lysine <=> Cadaverine. L-Lysine <=> Cadaverine + CO2 (R00462, EC 4.1.1.18). Catalysed by lysine decarboxylase: IY59_01220, IY59_13215.
2) Cadaverine <=> 5-Aminopentanal. Cadaverine + 2-Oxoglutarate <=> 5-Aminopentanal + L-Glutamate (R12214, EC 2.6.1.82). Catalysed by putrescine aminotransferase: IY59_16180.
3) 5-Aminopentanal <=> 5-Aminopentanoate. 5-Aminopentanal + NAD+ + H2O <=> 5-Aminopentanoate + NADH + H+ (R12215, EC 1.2.1.19). Catalysed by aminobutyraldehyde dehydrogenase: IY59_07720.
4) 5-Aminopentanoate <=> 5-Oxopentanoate. 5-Aminopentanoate + 2-Oxoglutarate <=> 5-Oxopentanoate + L-Glutamate (R02274, EC 2.6.1.48). Catalysed by 4-aminobutyrate aminotransferase / (S)-3-amino-2-methylpropionate transaminase / 5-aminovalerate transaminase: IY59_13970.
5) 5-Oxopentanoate <=> Glutarate. 5-Oxopentanoate + NAD+ + H2O <=> Glutarate + NADH + H+ (R02401, EC 1.2.1.20). Catalysed by succinate-semialdehyde dehydrogenase / glutarate-semialdehyde dehydrogenase: gabD (IY59_13965), IY59_22665.
6) Glutarate + 2-Oxoglutarate <=> (S)-2-Hydroxyglutarate + Succinate. Glutarate + 2-Oxoglutarate + Oxygen <=> (S)-2-Hydroxyglutarate + Succinate + CO2 (R12216, EC 1.14.11.64). Catalysed by glutarate dioxygenase: IY59_13955.
7) (S)-2-Hydroxyglutarate <=> 2-Oxoglutarate. (S)-2-Hydroxyglutarate + Quinone <=> 2-Oxoglutarate + Hydroquinone (R12217, EC 1.1.5.13). Catalysed by (S)-2-hydroxyglutarate dehydrogenase: IY59_13960.

UDP-MurNAc biosynthesis, Fru-6P => UDP-MurNAc (module M00995, complete in this genome):
1) D-Fructose 6-phosphate <=> D-Glucosamine 6-phosphate. L-Glutamine + D-Fructose 6-phosphate <=> L-Glutamate + D-Glucosamine 6-phosphate (R00768, EC 2.6.1.16). Catalysed by glutamine---fructose-6-phosphate transaminase (isomerizing): IY59_19405.
2) D-Glucosamine 6-phosphate <=> alpha-D-Glucosamine 1-phosphate. alpha-D-Glucosamine 1-phosphate <=> D-Glucosamine 6-phosphate (R02060, EC 5.4.2.10). Catalysed by phosphoglucosamine mutase: glmM (IY59_16530).
3) alpha-D-Glucosamine 1-phosphate <=> N-Acetyl-alpha-D-glucosamine 1-phosphate. Acetyl-CoA + alpha-D-Glucosamine 1-phosphate <=> CoA + N-Acetyl-alpha-D-glucosamine 1-phosphate (R05332, EC 2.3.1.157). Catalysed by bifunctional UDP-N-acetylglucosamine pyrophosphorylase / glucosamine-1-phosphate N-acetyltransferase: glmU (IY59_19410).
4) N-Acetyl-alpha-D-glucosamine 1-phosphate <=> UDP-N-acetyl-alpha-D-glucosamine. UTP + N-Acetyl-alpha-D-glucosamine 1-phosphate <=> Diphosphate + UDP-N-acetyl-alpha-D-glucosamine (R00416, EC 2.7.7.23). Catalysed by bifunctional UDP-N-acetylglucosamine pyrophosphorylase / glucosamine-1-phosphate N-acetyltransferase: glmU.
5) UDP-N-acetyl-alpha-D-glucosamine <=> UDP-N-acetyl-3-(1-carboxyvinyl)-D-glucosamine. Phosphoenolpyruvate + UDP-N-acetyl-alpha-D-glucosamine <=> UDP-N-acetyl-3-(1-carboxyvinyl)-D-glucosamine + Orthophosphate (R00660, EC 2.5.1.7). Catalysed by UDP-N-acetylglucosamine 1-carboxyvinyltransferase: IY59_16600.
6) UDP-N-acetyl-3-(1-carboxyvinyl)-D-glucosamine <=> UDP-N-acetylmuramate. UDP-N-acetylmuramate + NAD+ <=> UDP-N-acetyl-3-(1-carboxyvinyl)-D-glucosamine + NADH + H+ (R03191, EC 1.3.1.98). Catalysed by UDP-N-acetylmuramate dehydrogenase: IY59_20810. Alternatively: UDP-N-acetylmuramate + NADP+ <=> UDP-N-acetyl-3-(1-carboxyvinyl)-D-glucosamine + NADPH + H+ (R03192, EC 1.3.1.98). Catalysed by UDP-N-acetylmuramate dehydrogenase: IY59_20810.
